# Carbon fixation pathways in prokaryotes - Chromobacterium sp. Rain0013
KEGG pathway chru00720
Organism: Chromobacterium sp. Rain0013 (Prokaryotes > Bacteria > Betaproteobacteria > Chromobacterium)
Derived from the reference map by orthology, which does not show that the pathway is active here.
Only part of this genome's gene assignments is listed here.
Class: Metabolism > Energy metabolism

Reactions
* Acetyl-CoA => Malonyl-CoA. ATP + Acetyl-CoA + HCO3- <=> ADP + Orthophosphate + Malonyl-CoA (R00742, EC 6.4.1.2). Catalysed by acetyl-CoA carboxylase, biotin carboxylase subunit: accC (DXT74_21720); acetyl-CoA carboxylase carboxyl transferase subunit beta: DXT74_12625.
* Succinate <=> Fumarate. Quinone + Succinate <=> Hydroquinone + Fumarate (R02164, EC 1.3.5.1). Catalysed by succinate dehydrogenase flavoprotein subunit: sdhA (DXT74_21195); succinate dehydrogenase membrane anchor subunit: sdhD (DXT74_21200).
* Fumarate <=> (S)-Malate. (S)-Malate <=> Fumarate + H2O (R01082, EC 4.2.1.2). Catalysed by fumarate hydratase, class II: fumC (DXT74_15975).
* Isocitrate => cis-Aconitate. Isocitrate <=> cis-Aconitate + H2O (R01900, EC 4.2.1.3). Catalysed by aconitate hydratase 2 / 2-methylisocitrate dehydratase: acnB (DXT74_14420).
* cis-Aconitate => Citrate. Citrate <=> cis-Aconitate + H2O (R01325, EC 4.2.1.3). Catalysed by aconitate hydratase 2 / 2-methylisocitrate dehydratase: acnB.
* 5,10-Methylenetetrahydrofolate => 5-Methyltetrahydrofolate. 5-Methyltetrahydrofolate + NAD+ <=> 5,10-Methylenetetrahydrofolate + NADH + H+ (R07168, EC 1.5.1.54). Catalysed by methylenetetrahydrofolate reductase (NADH): metF (DXT74_07890).
* Acetyl phosphate <=> Acetate. ATP + Acetate <=> ADP + Acetyl phosphate (R00315, EC 2.7.2.1). Catalysed by acetate kinase: DXT74_21680.
* Acetate => Acetyl-CoA. ATP + Acetate + CoA <=> AMP + Diphosphate + Acetyl-CoA (R00235, EC 6.2.1.1). Catalysed by acetyl-CoA synthetase: acs (DXT74_18260).

Modules complete in this genome
* Phosphate acetyltransferase-acetate kinase pathway, acetyl-CoA => acetate (M00579)
